Fatty acid metabolism - Rothia mucilaginosa
KEGG pathway rmu01212
Organism: Rothia mucilaginosa (Prokaryotes > Bacteria > Actinomycetota > Rothia)
Derived from the reference map by orthology, which does not show that the pathway is active here.
Class: Pathway map

[Fatty acid biosynthesis, initiation (module M00082, partly present)]
Step 1: Acetyl-CoA => Malonyl-CoA. ATP + Acetyl-CoA + HCO3- <=> ADP + Orthophosphate + Malonyl-CoA (R00742, EC 6.4.1.2). Catalysed by acetyl-CoA/propionyl-CoA/long-chain acyl-CoA carboxylase, biotin carboxylase, biotin carboxyl carrier protein: RMDY18_15480.
Step 2: Malonyl-CoA => Malonyl-[acyl-carrier protein]. Malonyl-CoA + Acyl-carrier protein <=> CoA + Malonyl-[acyl-carrier protein] (R01626, EC 2.3.1.39). Catalysed by [acyl-carrier-protein] S-malonyltransferase: RMDY18_11750.
Step 3: From the substrate of step 1: Acetyl-CoA => Acetyl-[acyl-carrier protein]. Reaction R01624. No gene is listed for this step.
Step 4: Acetyl-[acyl-carrier protein] + Malonyl-[acyl-carrier protein] => Acetoacetyl-[acp]. Acetyl-[acyl-carrier protein] + Malonyl-[acyl-carrier protein] <=> Acetoacetyl-[acp] + CO2 + Acyl-carrier protein (R04355, EC 2.3.1.179). Catalysed by 3-oxoacyl-[acyl-carrier-protein] synthase II: RMDY18_11700.
Alternative to steps 3-4: Acetyl-CoA + Malonyl-[acyl-carrier protein] => Acetoacetyl-[acp]. Acetyl-CoA + Malonyl-[acyl-carrier protein] <=> Acetoacetyl-[acp] + CoA + CO2 (R10707, EC 2.3.1.180). Catalysed by 3-oxoacyl-[acyl-carrier-protein] synthase III: RMDY18_11730.

[Further reactions]
Acetoacetyl-[acp] => (3R)-3-Hydroxybutanoyl-[acyl-carrier protein]. (3R)-3-Hydroxybutanoyl-[acyl-carrier protein] + NADP+ <=> Acetoacetyl-[acp] + NADPH + H+ (R04533, EC 1.1.1.100). Catalysed by 3-oxoacyl-[acyl-carrier protein] reductase: RMDY18_10740, RMDY18_10770.
Butyryl-[acp] + Malonyl-[acyl-carrier protein] => 3-Oxohexanoyl-[acp]. Butyryl-[acp] + Malonyl-[acyl-carrier protein] <=> 3-Oxohexanoyl-[acp] + CO2 + Acyl-carrier protein (R04952, EC 2.3.1.179). Catalysed by 3-oxoacyl-[acyl-carrier-protein] synthase II: RMDY18_11700.
3-Oxohexanoyl-[acp] => (3R)-3-Hydroxyhexanoyl-[acyl-carrier protein]. (3R)-3-Hydroxyhexanoyl-[acyl-carrier protein] + NADP+ <=> 3-Oxohexanoyl-[acp] + NADPH + H+ (R04953, EC 1.1.1.100). Catalysed by 3-oxoacyl-[acyl-carrier protein] reductase: RMDY18_10740, RMDY18_10770.
Hexanoyl-[acp] + Malonyl-[acyl-carrier protein] => 3-Oxooctanoyl-[acp]. Hexanoyl-[acp] + Malonyl-[acyl-carrier protein] <=> 3-Oxooctanoyl-[acp] + CO2 + Acyl-carrier protein (R04957, EC 2.3.1.179). Catalysed by 3-oxoacyl-[acyl-carrier-protein] synthase II: RMDY18_11700.
3-Oxooctanoyl-[acp] => (3R)-3-Hydroxyoctanoyl-[acyl-carrier protein]. (3R)-3-Hydroxyoctanoyl-[acyl-carrier protein] + NADP+ <=> 3-Oxooctanoyl-[acp] + NADPH + H+ (R04536, EC 1.1.1.100). Catalysed by 3-oxoacyl-[acyl-carrier protein] reductase: RMDY18_10740, RMDY18_10770.
Octanoyl-[acp] + Malonyl-[acyl-carrier protein] => 3-Oxodecanoyl-[acp]. Octanoyl-[acp] + Malonyl-[acyl-carrier protein] <=> 3-Oxodecanoyl-[acp] + CO2 + Acyl-carrier protein (R04960, EC 2.3.1.179). Catalysed by 3-oxoacyl-[acyl-carrier-protein] synthase II: RMDY18_11700.
3-Oxodecanoyl-[acp] => (3R)-3-Hydroxydecanoyl-[acyl-carrier protein]. (3R)-3-Hydroxydecanoyl-[acyl-carrier protein] + NADP+ <=> 3-Oxodecanoyl-[acp] + NADPH (R04534, EC 1.1.1.100). Catalysed by 3-oxoacyl-[acyl-carrier protein] reductase: RMDY18_10740, RMDY18_10770.
Decanoyl-[acp] + Malonyl-[acyl-carrier protein] => 3-Oxododecanoyl-[acp]. Decanoyl-[acp] + Malonyl-[acyl-carrier protein] <=> 3-Oxododecanoyl-[acp] + CO2 + Acyl-carrier protein (R04963, EC 2.3.1.179). Catalysed by 3-oxoacyl-[acyl-carrier-protein] synthase II: RMDY18_11700.
3-Oxododecanoyl-[acp] => (3R)-3-Hydroxydodecanoyl-[acyl-carrier protein]. (3R)-3-Hydroxydodecanoyl-[acyl-carrier protein] + NADP+ <=> 3-Oxododecanoyl-[acp] + NADPH + H+ (R04964, EC 1.1.1.100). Catalysed by 3-oxoacyl-[acyl-carrier protein] reductase: RMDY18_10740, RMDY18_10770.
Dodecanoyl-[acyl-carrier protein] + Malonyl-[acyl-carrier protein] => 3-Oxotetradecanoyl-[acp]. Dodecanoyl-[acyl-carrier protein] + Malonyl-[acyl-carrier protein] <=> 3-Oxotetradecanoyl-[acp] + CO2 + Acyl-carrier protein (R04726, EC 2.3.1.179). Catalysed by 3-oxoacyl-[acyl-carrier-protein] synthase II: RMDY18_11700.
3-Oxotetradecanoyl-[acp] => (3R)-3-Hydroxytetradecanoyl-[acyl-carrier protein]. (3R)-3-Hydroxytetradecanoyl-[acyl-carrier protein] + NADP+ <=> 3-Oxotetradecanoyl-[acp] + NADPH + H+ (R04566, EC 1.1.1.100). Catalysed by 3-oxoacyl-[acyl-carrier protein] reductase: RMDY18_10740, RMDY18_10770.
Tetradecanoyl-[acp] + Malonyl-[acyl-carrier protein] => 3-Oxohexadecanoyl-[acp]. Tetradecanoyl-[acp] + Malonyl-[acyl-carrier protein] <=> 3-Oxohexadecanoyl-[acp] + CO2 + Acyl-carrier protein (R04968, EC 2.3.1.179). Catalysed by 3-oxoacyl-[acyl-carrier-protein] synthase II: RMDY18_11700.
3-Oxohexadecanoyl-[acp] => (3R)-3-Hydroxypalmitoyl-[acyl-carrier protein]. (3R)-3-Hydroxypalmitoyl-[acyl-carrier protein] + NADP+ <=> 3-Oxohexadecanoyl-[acp] + NADPH + H+ (R04543, EC 1.1.1.100). Catalysed by 3-oxoacyl-[acyl-carrier protein] reductase: RMDY18_10740, RMDY18_10770.
Hexadecanoic acid => Palmitoyl-CoA. ATP + Hexadecanoic acid + CoA <=> AMP + Palmitoyl-CoA + Diphosphate (R01280, EC 6.2.1.3). Catalysed by long-chain-fatty-acid---CoA ligase: RMDY18_02240, RMDY18_13720, RMDY18_14180.
Hexadecanoyl-[acp] => 3-Oxostearoyl-[acp]. Hexadecanoyl-[acp] + Malonyl-[acyl-carrier protein] <=> 3-Oxostearoyl-[acp] + Acyl-carrier protein + CO2 (R07762, EC 2.3.1.179). Catalysed by 3-oxoacyl-[acyl-carrier-protein] synthase II: RMDY18_11700.
3-Oxostearoyl-[acp] => (3R)-3-Hydroxyoctadecanoyl-[acyl-carrier protein]. 3-Oxostearoyl-[acp] + NADPH + H+ <=> (3R)-3-Hydroxyoctadecanoyl-[acyl-carrier protein] + NADP+ (R07763, EC 1.1.1.100). Catalysed by 3-oxoacyl-[acyl-carrier protein] reductase: RMDY18_10740, RMDY18_10770.

[Modules complete in this genome]
beta-Oxidation, acyl-CoA synthesis (M00086)
